Path2Models BMID000000141410: Arginine and proline metabolism
Organism: Streptococcus mitis (strain B6)
17 reactions and 15 genes.
The model assigns no subsystems; reactions are grouped by the KEGG pathway of their KEGG reaction, so a group may be only a fragment of its pathway. Arrows are two-way because the pipeline did not curate directions.

1. 2-(Nomega-L-arginino)succinate arginine-lyase (fumarate-forming) (MNXR782_i), EC 4.3.2.1
   L-argininium(1+) + fumarate(2-) <=> (N(omega)-L-arginino)succinate(1-)  (intracellular)
   Genes: smi_1967 or MetaCyc_GC91_1585_MONOMER

2. L-Citrulline:L-aspartate ligase (AMP-forming) (MNXR783_i), EC 6.3.4.5
   H(+) + diphosphate(3-) + AMP + (N(omega)-L-arginino)succinate(1-) <=> L-citrulline zwitterion + ATP + L-aspartate(1-)  (intracellular)
   Genes: smi_1968 or MetaCyc_GC91_1584_MONOMER

3. L-Glutamate:ammonia ligase (ADP-forming) (MNXR32767_i), EC 6.3.1.2
   H(+) + L-glutamine zwitterion + ADP + phosphate <=> NH4(+) + ATP + L-glutamate  (intracellular)
   Genes: smi_0349 or MetaCyc_GC91_1785_MONOMER

4. L-Glutamate:NADP+ oxidoreductase (deaminating) (MNXR33333_i), EC 1.4.1.13, 1.4.1.2, 1.4.1.3, 1.4.1.4
   H2O + NADP(+) + L-glutamate <=> H(+) + NH4(+) + 2-oxoglutarate + NADPH  (intracellular)
   Genes: smi_0814

5. L-glutamate:NAD+ oxidoreductase (deaminating) (MNXR32818_i), EC 1.4.1.2, 1.4.1.3, 1.4.1.4
   H2O + NAD(+) + L-glutamate <=> H(+) + NADH(2-) + NH4(+) + 2-oxoglutarate  (intracellular)
   Genes: smi_0814

6. L-Proline:NAD+ 5-oxidoreductase (MNXR4062_i), EC 1.5.1.2, 1.5.99.8
   H(+) + H(+) + NADH(2-) + (S)-1-pyrroline-5-carboxylate <=> L-proline + NAD(+)  (intracellular)
   Genes: smi_0937

7. trans-4-Hydroxy-L-proline:NAD+ 5-oxidoreductase (MNXR3011_i), EC 1.5.1.12, 1.5.1.2
   H(+) + H(+) + NADH(2-) + 1-pyrroline-3-hydroxy-5-carboxylate <=> NAD(+) + trans-4-hydroxy-L-proline zwitterion  (intracellular)
   Genes: smi_0937

8. trans-4-Hydroxy-L-proline:NADP+ 5-oxidoreductase (MNXR3012_i), EC 1.5.1.12, 1.5.1.2
   H(+) + H(+) + NADPH + 1-pyrroline-3-hydroxy-5-carboxylate <=> NADP(+) + trans-4-hydroxy-L-proline zwitterion  (intracellular)
   Genes: smi_0937

9. trans-4-Hydroxy-L-proline:(acceptor) oxidoreductase (MNXR59472_i), EC 1.5.-.-, 1.5.1.12, 1.5.99.8
   H(+) + FADH2 + 1-pyrroline-3-hydroxy-5-carboxylate <=> trans-4-hydroxy-L-proline zwitterion + FAD  (intracellular)
   Genes: smi_0937

10. L-Proline:NADP+ 5-oxidoreductase (MNXR55820_i), EC 1.5.1.2
   2 H(+) + (S)-1-pyrroline-5-carboxylate + NADPH <=> L-proline + NADP(+)  (intracellular)
   Genes: smi_0937 or MetaCyc_GC91_2006_MONOMER

11. L-glutamate-5-semialdehyde:NADP+ 5-oxidoreductase (phosphorylating) (MNXR2454_i), EC 1.2.1.41
   H(+) + L-gamma-glutamyl phosphate(2-) + NADPH <=> L-glutamic 5-semialdehyde zwitterion + NADP(+) + phosphate  (intracellular)
   Genes: smi_0936 or MetaCyc_GC91_2004_MONOMER

12. R03314 (MNXR2453_i)
   H(+) + H2O + (S)-1-pyrroline-5-carboxylate <=> L-glutamic 5-semialdehyde zwitterion  (intracellular)

13. L-proline:(acceptor) oxidoreductase (MNXR56693_i), EC 1.5.99.8
   H(+) + AH2 + (S)-1-pyrroline-5-carboxylate <=> L-proline + an oxidized electron acceptor  (intracellular)
   Genes: smi_0937

14. L-Glutamine amidohydrolase (MNXR32746_i), EC 1.4.1.13, 1.4.7.1, 3.5.1.2, 3.5.1.38, 4.3.3.6, 6.3.5.4, 6.3.5.5
   H2O + L-glutamine zwitterion <=> NH4(+) + L-glutamate  (intracellular)
   Genes: smi_0349

15. ATP:L-glutamate 5-phosphotransferase (MNXR32778_i), EC 2.7.2.11
   ATP + L-glutamate <=> L-gamma-glutamyl phosphate(2-) + ADP  (intracellular)
   Genes: smi_0935 or MetaCyc_GC91_2005_MONOMER

16. acetyl-CoA:putrescine N-acetyltransferase (MNXR4515_i), EC 2.3.1.57
   H(+) + N-acetylputrescinium + CoA <=> putrescine + acetyl-CoA(4-)  (intracellular)
   Genes: smi_0071 or smi_1128

17. N-Acetylputrescine acetylhydrolase (MNXR6538_i), EC 3.5.1.62
   putrescine + acetate <=> N-acetylputrescinium + H2O  (intracellular)
   Genes: smi_0071 or smi_1128

Genes: smi_1968, MetaCyc_GC91_1584_MONOMER, smi_1967, MetaCyc_GC91_1585_MONOMER, smi_0814, smi_0349, MetaCyc_GC91_1785_MONOMER, smi_0937, MetaCyc_GC91_2006_MONOMER, smi_0935, MetaCyc_GC91_2005_MONOMER, smi_0936, MetaCyc_GC91_2004_MONOMER, smi_0071, smi_1128